One subsystem of Path2Models BMID000000142743, a genome-scale metabolic model of Clostridium botulinum (strain 230613 / Type F): 16 reactions and 12 genes.
The model assigns no subsystems; reactions are grouped by the KEGG pathway of their KEGG reaction, so a group may be only a fragment of its pathway. Arrows are two-way because the pipeline did not curate directions.

1. Acetyl-CoA:acetyl-CoA C-acetyltransferase, EC 2.3.1.16, 2.3.1.9
   CoA + acetoacetyl-CoA(4-) <-> 2 acetyl-CoA(4-)  (intracellular)
   Genes: CBF_3331

2. 1-Deoxy-D-xylulose-5-phosphate pyruvate-lyase (carboxylating), EC 2.2.1.7
   H(+) + pyruvate + D-glyceraldehyde 3-phosphate <-> CO(2) + 1-deoxy-D-xylulose 5-phosphate(2-)  (intracellular)
   Genes: CBF_1928

3. 1-Deoxy-D-xylulose-5-phosphate isomeroreductase, EC 1.1.1.267
   H(+) + NADPH + 1-deoxy-D-xylulose 5-phosphate(2-) <-> 2-C-methyl-D-erythritol 4-phosphate(2-) + NADP(+)  (intracellular)
   Genes: CBF_2472

4. CTP: 2-C-Methyl-D-erythritol 4-phosphate cytidylyltransferase, EC 2.7.7.60
   H(+) + diphosphate(3-) + 4-CDP-2-C-methyl-D-erythritol(2-) <-> H(+) + 2-C-methyl-D-erythritol 4-phosphate(2-) + CTP(3-)  (intracellular)
   Genes: CBF_3677

5. dimethyallyl diphosphate:NADP+ oxidoreductase, EC 1.17.1.2
   Dimethylallyl diphosphate + H2O + NADP(+) <-> H(+) + NADPH + 1-hydroxy-2-methyl-2-(E)-butenyl 4-diphosphate  (intracellular)
   Genes: CBF_1781

6. (E)-4-hydroxy-3-methylbut-2-en-1-yl-diphosphate:oxidized ferredoxin oxidoreductase (hydrating), EC 1.17.7.1
   H(+) + 2-C-methyl-D-erythritol 2,4-cyclic diphosphate(2-) + 2 reduced ferredoxin <-> 2 oxidized ferredoxin + H2O + 1-hydroxy-2-methyl-2-(E)-butenyl 4-diphosphate  (intracellular)
   Genes: CBF_2470

7. R08210, EC 1.17.1.2
   Dimethylallyl diphosphate + H2O + NAD(+) <-> H(+) + NADH(2-) + 1-hydroxy-2-methyl-2-(E)-butenyl 4-diphosphate  (intracellular)
   Genes: CBF_1781

8. isopentenyl-diphosphate:NAD(P)+ oxidoreductase, EC 1.17.1.2
   H2O + NADP(+) + Isopentenyl diphosphate <-> H(+) + NADPH + 1-hydroxy-2-methyl-2-(E)-butenyl 4-diphosphate  (intracellular)
   Genes: CBF_1781

9. isopentenyl-diphosphate:NAD+ oxidoreductase, EC 1.17.1.2
   H2O + NAD(+) + Isopentenyl diphosphate <-> H(+) + NADH(2-) + 1-hydroxy-2-methyl-2-(E)-butenyl 4-diphosphate  (intracellular)
   Genes: CBF_1781

10. ATP:4-(Cytidine 5'-diphospho)-2-C-methyl-D-erythritol 2-phosphotransferase, EC 2.7.1.148
   H(+) + 4-CDP-2-C-methyl-D-erythritol 2-phosphate + ADP <-> 4-CDP-2-C-methyl-D-erythritol(2-) + ATP  (intracellular)
   Genes: CBF_0149

11. 2-Phospho-4-(cytidine 5'-diphospho)-2-C-methyl-D-erythritol CMP-lyase (cyclizing), EC 4.6.1.12
   4-CDP-2-C-methyl-D-erythritol 2-phosphate <-> 2-C-methyl-D-erythritol 2,4-cyclic diphosphate(2-) + CMP  (intracellular)
   Genes: CBF_0097

12. GPPSYN-RXN, EC 2.5.1.1, 2.5.1.10, 2.5.1.29
   Dimethylallyl diphosphate + Isopentenyl diphosphate <-> Geranyl diphosphate + diphosphate(3-)  (intracellular)
   Genes: CBF_1930

13. Geranyl-diphosphate:isopentenyl-diphosphate geranyltrans-transferase, EC 2.5.1.1, 2.5.1.10, 2.5.1.29
   Geranyl diphosphate + Isopentenyl diphosphate <-> diphosphate(3-) + Farnesyl diphosphate  (intracellular)
   Genes: CBF_1930

14. (2E,6E)-farnesyl-diphosphate:isopentenyl-diphosphate cistransferase (adding 8 isopentenyl units), EC 2.5.1.31
   Farnesyl diphosphate + 8 Isopentenyl diphosphate <-> 8 diphosphate(3-) + Undecaprenyl diphosphate  (intracellular)
   Genes: CBF_1398 or CBF_2477

15. trans,trans-Farnesyl-diphosphate:isopentenyl-diphosphate farnesyltranstransferase, EC 2.5.1.29
   Farnesyl diphosphate + Isopentenyl diphosphate <-> diphosphate(3-) + Geranylgeranyl diphosphate  (intracellular)
   Genes: CBF_1930

16. (2E,6E)-farnesyl-diphosphate:isopentenyl-diphosphate farnesyltranstransferase (adding 4 isopentenyl units), EC 2.5.1.30
   Farnesyl diphosphate + 4 Isopentenyl diphosphate <-> 4 diphosphate(3-) + all-trans-Heptaprenyl diphosphate  (intracellular)
   Genes: CBF_0417

Subsystem: Terpenoid backbone biosynthesis